One subsystem of SRR9206389.asm1 (Gibbons-Lab/2021_microbiome_course_data), a genome-scale metabolic model of an organism or community that the file does not name: 9 reactions and 13 genes.
The model file names no subsystems; reactions are grouped by the subsystem or pathway that their identifiers have in BiGG, VMH, KEGG or MetaCyc, so a group may be only a fragment of its pathway.

1. Alanine racemase, EC 5.1.1.1
   L-Alanine ⇌ D-Alanine  (cytosol)
   Genes: k141_67_51 or k141_86_2

2. L-alanine transaminase, EC 2.6.1.2
   2-Oxoglutarate + L-Alanine ⇌ L-Glutamate + Pyruvate  (cytosol)
   Genes: k141_34_29 or k141_66_169 or k141_89_51

3. Aspartate transaminase, EC 2.6.1.1
   2-Oxoglutarate + L-Aspartate ⇌ L-Glutamate + Oxaloacetate  (cytosol)
   Genes: k141_33_8 or k141_66_169 or k141_89_51

4. L-asparaginase, EC 3.5.1.1, 3.5.1.38, 3.5.5.4
   L-Asparagine + H2O → L-Aspartate + Ammonium  (periplasm)
   Genes: k141_52_88 or k141_87_124

5. L-asparaginase, EC 3.5.1.1, 3.5.1.38, 3.5.5.4
   L-Asparagine + H2O → L-Aspartate + Ammonium  (cytosol)
   Genes: k141_52_88 or k141_58_53 or k141_87_124

6. Asparagine synthase (glutamine-hydrolysing), EC 6.3.5.4
   L-Aspartate + ATP + L-Glutamine + H2O → AMP + L-Asparagine + L-Glutamate + H+ + Diphosphate  (cytosol)
   Genes: k141_52_68 or k141_58_53

7. Asparagine synthetase, EC 6.3.1.1, 6.3.5.4
   L-Aspartate + ATP + Ammonium → AMP + L-Asparagine + H+ + Diphosphate  (cytosol)
   Genes: k141_38_73 or k141_52_68 or k141_87_124

8. L-aspartate oxidase, EC 1.4.3.16, 1.4.3.2
   L-Aspartate + H2O + O2 → Hydrogen peroxide + Ammonium + Oxaloacetate  (cytosol)
   Genes: k141_94_76

9. L-aspartase, EC 4.3.1.1
   L-Aspartate → Fumarate + Ammonium  (cytosol)
   Genes: k141_87_126

Genes: k141_67_51, k141_86_2, k141_34_29, k141_66_169, k141_89_51, k141_52_88, k141_58_53, k141_87_124, k141_52_68, k141_38_73, k141_94_76, k141_87_126, k141_33_8

Subsystem: Alanine and Aspartate Metabolism